AGORA 1.03 Actinomyces georgiae DSM 6843: Vitamin B12 metabolism
Organism: Actinomyces georgiae DSM 6843
8 reactions and 2 genes.

1. Cobinamide adenyltransferase, EC 2.5.1.17
   ATP + Cobinamide + proton <-> Adenosyl cobinamide + triphosphate(5-)  (cytosol)
   Genes: unknown gene

2. Adenosyl cobinamide kinase, EC 2.7.1.156
   Adenosyl cobinamide + ATP -> Adenosyl cobinamide phosphate + ADP + proton  (cytosol)
   Genes: g.207006.CDS.255

3. Adenosyl cobinamide phosphate guanyltransferase, EC 2.7.7.62
   Adenosyl cobinamide phosphate + GTP + proton -> Adenosine-GDP-cobinamide + Diphosphate  (cytosol)
   Genes: unknown gene

4. Adenosylcobalamin 5-phosphate synthase, EC 2.7.8.26
   Adenosine-GDP-cobinamide + N1-(alpha-D-ribosyl)-5,6-dimethylbenzimidazole -> Adenosylcobalamin + GMP + proton  (cytosol)
   Genes: unknown gene

5. Adenosyl cobinamide kinase (GTP)
   Adenosyl cobinamide + GTP -> Adenosyl cobinamide phosphate + GDP + proton  (cytosol)
   Genes: g.207006.CDS.255

6. precorrin-8X methylmutase, EC 5.4.99.60
   cobalt-precorrin 8 <-> Cobyrinate  (cytosol)
   Genes: g.207006.CDS.272

7. precorrin-8X methylmutase, EC 5.4.99.61
   proton + Precorrin 8 -> Hydrogenobyrinate  (cytosol)
   Genes: g.207006.CDS.272

8. alpha-ribazole 5-phosphate phosphatase, EC 3.1.3.73
   N1-(5-Phospho-alpha-D-ribosyl)-5,6-dimethylbenzimidazole + Water -> hydrogenphosphate + N1-(alpha-D-ribosyl)-5,6-dimethylbenzimidazole  (cytosol)
   Genes: unknown gene